SRR9206141.asm1 (Gibbons-Lab/2021_microbiome_course_data): Anaplerotic Reactions
Organism: an organism or community that the file does not name
5 reactions and 5 genes.
The model file names no subsystems; reactions are grouped by the subsystem or pathway that their identifiers have in BiGG, VMH, KEGG or MetaCyc, so a group may be only a fragment of its pathway.

reaction | equation | compartment | EC | gene rule | PMID
ME1: Malic enzyme (NAD) | L-Malate + Nicotinamide adenine dinucleotide -> CO2 + Nicotinamide adenine dinucleotide - reduced + Pyruvate | cytosol | 1.1.1.38, 1.1.1.39 | k141_112_91 | -
ME2: Malic enzyme (NADP) | L-Malate + Nicotinamide adenine dinucleotide phosphate -> CO2 + Nicotinamide adenine dinucleotide phosphate - reduced + Pyruvate | cytosol | 1.1.1.40 | k141_112_91 | -
PPA: Inorganic diphosphatase | H2O + Diphosphate -> H+ + 2 Phosphate | cytosol | 3.6.1.1 | k141_135_1 or k141_142_85 or k141_81_15 | -
PPA2: Inorganic triphosphatase | H2O + Inorganic triphosphate -> H+ + Phosphate + Diphosphate | cytosol | 3.6.1.25 | k141_81_15 | -
PPCK: Phosphoenolpyruvate carboxykinase | ATP + Oxaloacetate -> ADP + CO2 + Phosphoenolpyruvate | cytosol | 4.1.1.49 | k141_54_161 | -

Genes: k141_112_91, k141_135_1, k141_142_85, k141_81_15, k141_54_161